AGORA2 Escherichia coli 3003: Peptide metabolism
Organism: Escherichia coli 3003
18 reactions and 9 genes.

reaction | equation | compartment | EC | gene rule | PMID
Hydrolysis of L-alanyl-L-aspartate | L-alanyl-L-aspartate + H2O <-> L-alanine + L-aspartate | cytosol | 3.4.11.23 | (WP_001018194.1 or EC3003_RS01215) or EC3003_RS22355 or EC3003_RS12470 or EC3003_RS09655 or EC3003_RS01750 or EC3003_RS08935 or EC3003_RS13280 or (EC3003_RS22520 or EC3003_RS08935) | -
Hydrolysis of L-alanyl-L-glutamine | L-alanyl-L-glutamine + H2O <-> L-alanine + L-glutamine | cytosol | 3.4.11.23 | (WP_001018194.1 or EC3003_RS01215) or EC3003_RS22355 or EC3003_RS12470 or EC3003_RS09655 or EC3003_RS01750 or EC3003_RS08935 or EC3003_RS13280 or (EC3003_RS22520 or EC3003_RS08935) | -
Hydrolysis of L-alanyl-L-glutamate | L-alanyl-L-glutamate + H2O <-> L-alanine + L-glutamate | cytosol | 3.4.11.23 | (EC3003_RS01215 or WP_001018194.1) or EC3003_RS22355 or EC3003_RS12470 or EC3003_RS09655 or EC3003_RS01750 or EC3003_RS08935 or EC3003_RS13280 or (EC3003_RS22520 or EC3003_RS08935) | -
Hydrolysis of L-alanylglycine | L-alanylglycine + H2O <-> L-alanine + Glycine | cytosol | 3.4.11.23 | (WP_001018194.1 or EC3003_RS01215) or EC3003_RS22355 or EC3003_RS12470 or EC3003_RS09655 or EC3003_RS01750 or EC3003_RS08935 or EC3003_RS13280 or (EC3003_RS08935 or EC3003_RS22520) | -
Hydrolysis of L-alanyl-L-histidine | L-alanyl-L-histidine + H2O <-> L-alanine + L-histidine | cytosol | 3.4.11.23 | (WP_001018194.1 or EC3003_RS01215) or EC3003_RS22355 or EC3003_RS12470 or EC3003_RS09655 or EC3003_RS01750 or EC3003_RS08935 or EC3003_RS13280 or (EC3003_RS08935 or EC3003_RS22520) | -
Hydrolysis of L-alanyl-L-leucine | L-alanyl-L-leucine + H2O <-> L-alanine + L-leucine | cytosol | 3.4.11.23 | (EC3003_RS01215 or WP_001018194.1) or EC3003_RS22355 or EC3003_RS12470 or EC3003_RS09655 or EC3003_RS01750 or EC3003_RS08935 or EC3003_RS13280 or (EC3003_RS22520 or EC3003_RS08935) | -
Hydrolysis of L-alanyl-L-threonine | L-alanyl-L-threonine + H2O <-> L-alanine + L-threonine | cytosol | 3.4.11.23 | (WP_001018194.1 or EC3003_RS01215) or EC3003_RS22355 or EC3003_RS12470 or EC3003_RS09655 or EC3003_RS01750 or EC3003_RS08935 or EC3003_RS13280 or (EC3003_RS22520 or EC3003_RS08935) | -
Hydrolysis of L-methionyl-L-alanine | H2O + L-methionyl-L-alanine <-> L-alanine + L-methionine | cytosol | 3.4.11.23 | (EC3003_RS01215 or WP_001018194.1) or EC3003_RS22355 or EC3003_RS12470 or EC3003_RS09655 or EC3003_RS01750 or EC3003_RS08935 or EC3003_RS13280 or (EC3003_RS08935 or EC3003_RS22520) | -
Hydrolysis of Glycyl-L-methionine | Glycyl-L-methionine + H2O <-> Glycine + L-methionine | cytosol | 3.4.11.23 | (WP_001018194.1 or EC3003_RS01215) or EC3003_RS22355 or EC3003_RS12470 or EC3003_RS09655 or EC3003_RS01750 or EC3003_RS08935 or EC3003_RS13280 or (EC3003_RS08935 or EC3003_RS22520) | -
Hydrolysis of Glycyl-L-asparagine | Glycyl-L-asparagine + H2O <-> L-asparagine + Glycine | cytosol | 3.4.11.23 | (WP_001018194.1 or EC3003_RS01215) or EC3003_RS22355 or EC3003_RS12470 or EC3003_RS09655 or EC3003_RS01750 or EC3003_RS08935 or EC3003_RS13280 or (EC3003_RS08935 or EC3003_RS22520) | -
Hydrolysis of Glycyl-L-aspartate | Glycyl-L-aspartate + H2O <-> L-aspartate + Glycine | cytosol | 3.4.11.23 | (EC3003_RS01215 or WP_001018194.1) or EC3003_RS22355 or EC3003_RS12470 or EC3003_RS09655 or EC3003_RS01750 or EC3003_RS08935 or EC3003_RS13280 or (EC3003_RS22520 or EC3003_RS08935) | -
Hydrolysis of Glycyl-L-glutamine | Glycyl-L-glutamine + H2O <-> L-glutamine + Glycine | cytosol | 3.4.11.23 | (WP_001018194.1 or EC3003_RS01215) or EC3003_RS22355 or EC3003_RS12470 or EC3003_RS09655 or EC3003_RS01750 or EC3003_RS08935 or EC3003_RS13280 or (EC3003_RS08935 or EC3003_RS22520) | -
Hydrolysis of Glycyl-L-glutamate | Glycyl-L-glutamate + H2O <-> L-glutamate + Glycine | cytosol | 3.4.11.23 | (EC3003_RS01215 or WP_001018194.1) or EC3003_RS22355 or EC3003_RS12470 or EC3003_RS09655 or EC3003_RS01750 or EC3003_RS08935 or EC3003_RS13280 or (EC3003_RS08935 or EC3003_RS22520) | -
Hydrolysis of Glycylleucine | Glycylleucine + H2O <-> Glycine + L-leucine | cytosol | 3.4.11.2 | (WP_001018194.1 or EC3003_RS01215) or EC3003_RS22355 or EC3003_RS12470 or EC3003_RS09655 or EC3003_RS01750 or EC3003_RS08935 or EC3003_RS13280 or (EC3003_RS08935 or EC3003_RS22520) | -
Hydrolysis of Glycylphenylalanine | Glycylphenylalanine + H2O <-> Glycine + L-phenylalanine | cytosol | 3.4.11.2 | (EC3003_RS01215 or WP_001018194.1) or EC3003_RS22355 or EC3003_RS12470 or EC3003_RS09655 or EC3003_RS01750 or EC3003_RS08935 or EC3003_RS13280 or (EC3003_RS08935 or EC3003_RS22520) | -
Hydrolysis of Prolylglycine | Glycylproline + H2O <-> Glycine + L-proline | cytosol | 3.4.13.18 | (WP_001018194.1 or EC3003_RS01215) or EC3003_RS22355 or EC3003_RS12470 or EC3003_RS09655 or EC3003_RS01750 or EC3003_RS08935 or EC3003_RS13280 or (EC3003_RS08935 or EC3003_RS22520) | -
Hydrolysis of Glycyl-L-tyrosine | Glycyl-L-tyrosine + H2O <-> Glycine + L-tyrosine | cytosol | 3.4.11.23 | (EC3003_RS01215 or WP_001018194.1) or EC3003_RS22355 or EC3003_RS12470 or EC3003_RS09655 or EC3003_RS01750 or EC3003_RS08935 or EC3003_RS13280 or (EC3003_RS22520 or EC3003_RS08935) | -
Gly-Cys aminopeptidase | Gly-Cys + H2O -> L-cysteine + Glycine | cytosol | - | (WP_001018194.1 or EC3003_RS01215) or EC3003_RS22355 or EC3003_RS12470 or EC3003_RS09655 or EC3003_RS01750 or EC3003_RS08935 or EC3003_RS13280 or (EC3003_RS22520 or EC3003_RS08935) | -

Genes: WP_001018194.1, EC3003_RS01215, EC3003_RS22355, EC3003_RS12470, EC3003_RS09655, EC3003_RS01750, EC3003_RS08935, EC3003_RS13280, EC3003_RS22520